Energy Metabolism in Terrisporobacter glycolicus ATCC 14880 DSM 1288
Subsystem of EMBL GEMs Terrisporobacter glycolicus ATCC 14880 DSM 1288, a genome-scale metabolic model of Terrisporobacter glycolicus ATCC 14880 DSM 1288. It holds 7 reactions and 10 genes.
The model file names no subsystems; reactions are grouped by the subsystem or pathway that their identifiers have in BiGG, VMH, KEGG or MetaCyc, so a group may be only a fragment of its pathway.

1. Quinon:iron(III) oxidoreductase
   2 Fe3+ [extracellular space] + Ubiquinol [cytosol] → 2 Fe2+ [extracellular space] + 2 H+ [extracellular space] + Ubiquinone [cytosol]

2. NADH dehydrogenase
   3 H+ [cytosol] + NADH [cytosol] + Ubiquinone [cytosol] → NAD+ [cytosol] + 2 H+ [extracellular space] + Ubiquinol [cytosol]
   Genes: WP_018592007.1

3. Ferredoxin NADH linked hydrogenase
   3 H+ + NADH + Ferredoxin (reduced form 4:2) → 2 H2 + NAD+ + Ferredoxin (oxidized form 4:2)  (cytosol)
   Genes: WP_018592006.1 and WP_018592007.1 and WP_018592008.1

4. Ferredoxin NADPH linked hydrogenase
   2 H2 + NADP+ + Ferredoxin (oxidized form 4:2) ⇌ 3 H+ + NADPH + Ferredoxin (reduced form 4:2)  (cytosol)
   Genes: WP_018592006.1 and WP_018592007.1 and WP_018592008.1

5. NAD:FAD oxidoreductase
   FADH2 + 2 NAD+ + Ferredoxin (reduced form 4:2) ⇌ FAD + 2 NADH + Ferredoxin (oxidized form 4:2)  (cytosol)
   Genes: (WP_018589534.1 and WP_018592654.1) or (WP_018591743.1 and WP_018592654.1)

6. Rubredoxin oxidoreductase
   NADH + 2 Rubredoxin oxidized → H+ + NAD+ + 2 Rubredoxin reduced  (cytosol)
   Genes: (WP_018589134.1 and WP_018591402.1) or (WP_018589134.1 and WP_018592650.1)

7. Rubredoxin oxygen reductase
   4 H+ + O2 + 4 Rubredoxin reduced → 2 H2O + 4 Rubredoxin oxidized  (cytosol)
   Genes: (WP_018591402.1 and WP_018591534.1) or (WP_018591534.1 and WP_018592650.1)